Glycerophospholipid metabolism in Acinetobacter baumannii AB 1536 8 (part 1 of 2)
Subsystem of AGORA2 Acinetobacter baumannii AB 1536 8, a genome-scale metabolic model of Acinetobacter baumannii AB 1536 8, version 2.01. It holds 182 reactions and 25 genes.

- 14-methyl-hexa-decanoyl-ACP + CoA <-> acyl carrier protein + fa12coa,Anteiso-C17:0 CoA Anteisoheptadecanoyl-CoA in the cytosol. 14-methyl-hexa-decanoyl-ACP[acyl-carrier-protein] transferase (EC 2.3.1.180), encoded by B740_RS0113895 or B740_RS0102450.
- 2-methylbutanoyl-CoA(4-) + acyl carrier protein <-> 2-methylbutanoyl-ACP,2-methylbutyryl-ACP + CoA in the cytosol. 2-methylbutanoyl-CoA[acyl-carrier-protein] transferase (EC 2.3.1.180), encoded by B740_RS0102450 or B740_RS0113895.
- 12-methyl-tetra-decanoyl-ACP + CoA <-> acyl carrier protein + fa4coa,Anteiso-C15:0 CoA Anteisopentadecanoyl-CoA in the cytosol. 12-methyl-tetra-decanoyl-ACP[acyl-carrier-protein] transferase (EC 2.3.1.180), encoded by B740_RS0113895 or B740_RS0102450.
- acyl carrier protein + isobutyryl-CoA(4-) <-> 2-methylpropionyl-ACP,isobutyryl-ACP + CoA in the cytosol. 2-methylpropionyl-CoA[acyl-carrier-protein] transferase (EC 2.3.1.180), encoded by B740_RS0113895 or B740_RS0102450.
- 14-methyl-pentadecanoyl-ACP + CoA <-> acyl carrier protein + fa6coa,Iso-C16:0 CoA Isohexadecanoyl-CoA in the cytosol. 14-methyl-pentadecanoyl-ACP[acyl-carrier-protein] transferase (EC 2.3.1.180), encoded by B740_RS0113895 or B740_RS0102450.
- 15-methyl-hexa-decanoyl-ACP + CoA <-> acyl carrier protein + fa11coa, Iso-C17:0 CoA Isoheptadecanoyl-CoA in the cytosol. 15-methyl-hexa-decanoyl-ACP[acyl-carrier-protein] transferase (EC 2.3.1.180), encoded by B740_RS0102450 or B740_RS0113895.
- 13-methyl-tetra-decanoyl-ACP + CoA <-> acyl carrier protein + fa3coa,Iso-C15:0 CoA Isopentadecanoyl-CoA in the cytosol. 13-methyl-tetra-decanoyl-ACP[acyl-carrier-protein] transferase (EC 2.3.1.180), encoded by B740_RS0113895 or B740_RS0102450.
- 12-methyl-tridecanoyl-ACP + CoA <-> acyl carrier protein + fa1coa,Iso-C14:0 CoA Isotetradecanoyl-CoA in the cytosol. 12-methyl-tridecanoyl-ACP[acyl-carrier-protein] transferase (EC 2.3.1.180), encoded by B740_RS0113895 or B740_RS0102450.
- acyl carrier protein + Isovaleryl-CoA <-> 3-methylbutanoyl-ACP,isovaleryl-ACP + CoA in the cytosol. 3-methylbutanoyl-CoA[acyl-carrier-protein] transferase (EC 2.3.1.180), encoded by B740_RS0113895 or B740_RS0102450.
- CoA + Palmitoyl-ACP (n-C16:0ACP) <-> acyl carrier protein + Palmitoyl-CoA (n-C16:0CoA) in the cytosol. hexadecanoyl-ACP[acyl-carrier-protein] transferase (EC 2.3.1.180), encoded by B740_RS0113895 or B740_RS0102450.
- CoA + Octadecanoyl-ACP (n-C18:0ACP) <-> acyl carrier protein + Stearoyl-CoA (n-C18:0CoA) in the cytosol. stearyl-ACP[acyl-carrier-protein] transferase (EC 2.3.1.180), encoded by B740_RS0113895 or B740_RS0102450.
- CoA + Myristoyl-ACP (n-C14:0ACP) <-> acyl carrier protein + Tetradecanoyl-CoA (n-C14:0CoA) in the cytosol. tetradecanoyl-ACP[acyl-carrier-protein] transferase (EC 2.3.1.180), encoded by B740_RS0113895 or B740_RS0102450.
- 1-tetradecanoyl-sn-glycerol 3-phosphate + Tetradecanoyl-CoA (n-C14:0CoA) -> CoA + 1,2-ditetradecanoyl-sn-glycerol 3-phosphate in the cytosol. myristoyl-1-acylglycerol-3-phosphate O-acyltransferase (EC 2.3.1.51), encoded by B740_RS0116270 or B740_RS0101315.
- CTP + H+ + 1,2-ditetradecanoyl-sn-glycerol 3-phosphate -> CDP-1,2-ditetradecanoylglycerol + Diphosphate in the cytosol. CDP-diacylglycerol synthetase (n-C14:0) (EC 2.7.7.41), encoded by B740_RS0114180.
- CDP-1,2-ditetradecanoylglycerol + Glycerol 3-phosphate -> CMP + H+ + Phosphatidylglycerophosphate (ditetradecanoyl, n-C14:0) in the cytosol. Phosphatidylglycerol synthase (n-C14:0) (EC 2.7.8.5), encoded by B740_RS0106395.
- H2O + Phosphatidylglycerophosphate (ditetradecanoyl, n-C14:0) -> Phosphatidylglycerol (ditetradecanoyl, n-C14:0) + phosphate in the cytosol. phosphatidylglycerol phosphate phosphatase (n-C14:0) (EC 3.1.3.27), encoded by B740_RS0108590.
- 2 Phosphatidylglycerol (ditetradecanoyl, n-C14:0) <-> cardiolipin (tetratetradecanoyl, n-C14:0) + Glycerol in the cytosol. myristoyl-cardiolipin synthase (EC 2.7.8.-), encoded by B740_RS0107120 or B740_RS0116275.
- 2 Phosphatidylglycerol (dihexadecanoyl, n-C16:0) <-> cardiolipin (tetrahexadecanoyl, n-C16:0) + Glycerol in the cytosol. palmitoyl-cardiolipin synthase (EC 2.7.8.-), encoded by B740_RS0116275 or B740_RS0107120.
- 2 Phosphatidylglycerol (dioctadecanoyl, n-C18:0) <-> cardiolipin (tetraoctadecanoyl, n-C18:0) + Glycerol in the cytosol. stearoyl-cardiolipin synthase (EC 2.7.8.-), encoded by B740_RS0107120 or B740_RS0116275.
- 2 Phosphatidylglycerol (12-methyl-tetradecanoyl, anteiso-C15) <-> cardiolipin (12-methyl-tetradecanoyl, anteiso-C15) + Glycerol in the cytosol. anteisopentadecanoyl-cardiolipin synthase (EC 2.7.8.-), encoded by B740_RS0107120 or B740_RS0116275.
- 2 Phosphatidylglycerol (14-methyl-hexadecanoyl, anteiso-C17) <-> cardiolipin (14-methyl-hexadecanoyl, anteiso-C17) + Glycerol in the cytosol. anteisoheptadecanoyl-cardiolipin synthase (EC 2.7.8.-), encoded by B740_RS0107120 or B740_RS0116275.
- 2 Phosphatidylglycerol (12-methyltridecanoyl, iso-C14) <-> cardiolipin (12-methyl-tridecanoyl, iso-C14) + Glycerol in the cytosol. isotetradecanoyl-cardiolipin synthase (EC 2.7.8.-), encoded by B740_RS0116275 or B740_RS0107120.
- 2 Phosphatidylglycerol (13-methyltetradecanoyl, iso-C15) <-> cardiolipin (13-methyl-tetradecanoyl, iso-C15) + Glycerol in the cytosol. isopentadecanoyl-cardiolipin synthase (EC 2.7.8.-), encoded by B740_RS0116275 or B740_RS0107120.
- 2 Phosphatidylglycerol (14-methylpentadecanoyl, iso-C16) <-> cardiolipin (14-methyl-pentadecanoyl, iso-C16) + Glycerol in the cytosol. isohexadecanoyl-cardiolipin synthase (EC 2.7.8.-), encoded by B740_RS0116275 or B740_RS0107120.
- 2 Phosphatidylglycerol (15-methyl-hexadecanoyl, iso-C17) <-> cardiolipin (15-methyl-hexadecanoyl, iso-C17) + Glycerol in the cytosol. isoheptadecanoyl-cardiolipin synthase (EC 2.7.8.-), encoded by B740_RS0107120 or B740_RS0116275.
- ATP + Glycerol -> ADP + Glycerol 3-phosphate + H+ in the cytosol. Glycerol Kinase (EC 2.7.1.30), encoded by B740_RS0103780.
- Dodecanoyl-ACP (n-C12:0ACP) + Glycerol 3-phosphate -> 1-acyl-sn-glycerol 3-phosphate(2-) + acyl carrier protein in the cytosol. glycerol-3-phosphate acyltransferase (C12:0) (EC 2.3.1.15), encoded by B740_RS0104345.
- 1-acyl-sn-glycerol 3-phosphate(2-) + Dodecanoyl-ACP (n-C12:0ACP) -> acyl carrier protein + 1,2-didodecanoyl-sn-glycerol 3-phosphate in the cytosol. 1-tetradecanoyl-sn-glycerol 3-phosphate O-acyltransferase (n-C12:0) (EC 2.3.1.51), encoded by B740_RS0101315 or B740_RS0116270.
- CTP + H+ + 1,2-didodecanoyl-sn-glycerol 3-phosphate -> CDP-1,2-didodecanoylglycerol + Diphosphate in the cytosol. CDP-diacylglycerol synthetase (n-C12:0) (EC 2.7.7.41), encoded by B740_RS0114180.
- CDP-1,2-didodecanoylglycerol + Glycerol 3-phosphate -> CMP + H+ + Phosphatidylglycerophosphate (didodecanoyl, n-C12:0) in the cytosol. Phosphatidylglycerol synthase (n-C12:0) (EC 2.7.8.5), encoded by B740_RS0106395.
- H2O + Phosphatidylglycerophosphate (didodecanoyl, n-C12:0) -> Phosphatidylglycerol (didodecanoyl, n-C12:0) + phosphate in the cytosol. phosphatidylglycerol phosphate phosphatase (n-C14:0) (EC 3.1.3.27), encoded by B740_RS0108590.
- CDP-1,2-didodecanoylglycerol + L-serine -> CMP + H+ + phosphatidylserine (didodecanoyl, n-C12:0) in the cytosol. Phosphatidylserine syntase (n-C12:0) (EC 2.7.8.8), encoded by B740_RS0113690.
- H+ + phosphatidylserine (didodecanoyl, n-C12:0) -> CO2 + phosphatidylethanolamine (didodecanoyl, n-C12:0) in the cytosol. Phosphatidylserine decarboxylase (n-C12:0) (EC 4.1.1.65), encoded by B740_RS0108660.
- 1-acyl-sn-glycerol 3-phosphate(2-) + H2O -> laurate + Glycerol 3-phosphate + H+ in the cytosol. Lysophospholipase L1 (2-acylglycerophosphotidate, n-C12:0) (EC 3.1.1.5), encoded by B740_RS0111610 or B740_RS0115740 or B740_RS0102240 or B740_RS0112350.
- Glycerol 3-phosphate + Myristoyl-ACP (n-C14:0ACP) -> 1-tetradecanoyl-sn-glycerol 3-phosphate + acyl carrier protein in the cytosol. glycerol-3-phosphate acyltransferase (C14:0) (EC 2.3.1.15), encoded by B740_RS0104345.
- 1-tetradecanoyl-sn-glycerol 3-phosphate + Myristoyl-ACP (n-C14:0ACP) -> acyl carrier protein + 1,2-ditetradecanoyl-sn-glycerol 3-phosphate in the cytosol. 1-tetradecanoyl-sn-glycerol 3-phosphate O-acyltransferase (n-C14:0) (EC 2.3.1.51), encoded by B740_RS0101315 or B740_RS0116270.
- 1-tetradecanoyl-sn-glycerol 3-phosphate + H2O -> Glycerol 3-phosphate + H+ + tetradecanoate (n-C14:0) in the cytosol. Lysophospholipase L1 (2-acylglycerophosphotidate, n-C14:0) (EC 3.1.1.5), encoded by B740_RS0111610 or B740_RS0102240 or B740_RS0115740 or B740_RS0112350.
- Glycerol 3-phosphate + cis-tetradec-7-enoyl-[acyl-carrier protein] (n-C14:1) -> 1-tetradec-7-enoyl-sn-glycerol 3-phosphate + acyl carrier protein in the cytosol. glycerol-3-phosphate acyltransferase (C14:1) (EC 2.3.1.15), encoded by B740_RS0104345.
- 1-tetradec-7-enoyl-sn-glycerol 3-phosphate + cis-tetradec-7-enoyl-[acyl-carrier protein] (n-C14:1) -> acyl carrier protein + 1,2-ditetradec-7-enoyl-sn-glycerol 3-phosphate in the cytosol. 1-tetradec-7-enoyl-sn-glycerol 3-phosphate O-acyltransferase (n-C14:1) (EC 2.3.1.51), encoded by B740_RS0116270 or B740_RS0101315.
- CTP + H+ + 1,2-ditetradec-7-enoyl-sn-glycerol 3-phosphate -> CDP-1,2-ditetradec-7-enoylglycerol + Diphosphate in the cytosol. CDP-diacylglycerol synthetase (n-C14:1) (EC 2.7.7.41), encoded by B740_RS0114180.
- CDP-1,2-ditetradec-7-enoylglycerol + Glycerol 3-phosphate -> CMP + H+ + Phosphatidylglycerophosphate (ditetradec-7-enoyl, n-C14:1) in the cytosol. Phosphatidylglycerol synthase (n-C14:1) (EC 2.7.8.5), encoded by B740_RS0106395.
- H2O + Phosphatidylglycerophosphate (ditetradec-7-enoyl, n-C14:1) -> Phosphatidylglycerol (ditetradec-7-enoyl, n-C14:1) + phosphate in the cytosol. phosphatidylglycerol phosphate phosphatase (n-C14:1) (EC 3.1.3.27), encoded by B740_RS0108590.
- CDP-1,2-ditetradec-7-enoylglycerol + L-serine -> CMP + H+ + phosphatidylserine (ditetradec-7-enoyl, n-C14:1) in the cytosol. Phosphatidylserine syntase (n-C14:1) (EC 2.7.8.8), encoded by B740_RS0113690.
- H+ + phosphatidylserine (ditetradec-7-enoyl, n-C14:1) -> CO2 + phosphatidylethanolamine (ditetradec-7-enoyl, n-C14:1) in the cytosol. Phosphatidylserine decarboxylase (n-C14:1) (EC 4.1.1.65), encoded by B740_RS0108660.
- 1-tetradec-7-enoyl-sn-glycerol 3-phosphate + H2O -> Glycerol 3-phosphate + H+ + tetradecenoate (n-C14:1) in the cytosol. Lysophospholipase L1 (2-acylglycerophosphotidate, n-C14:1) (EC 3.1.1.5), encoded by B740_RS0112350 or B740_RS0102240 or B740_RS0115740 or B740_RS0111610.
- Glycerol 3-phosphate + Palmitoyl-ACP (n-C16:0ACP) -> 1-hexadecanoyl-sn-glycerol 3-phosphate + acyl carrier protein in the cytosol. glycerol-3-phosphate acyltransferase (C16:0) (EC 2.3.1.15), encoded by B740_RS0104345.
- 1-hexadecanoyl-sn-glycerol 3-phosphate + Palmitoyl-CoA (n-C16:0CoA) -> CoA + 1,2-dihexadecanoyl-sn-glycerol 3-phosphate in the cytosol. palmitoyl-1-acylglycerol-3-phosphate O-acyltransferase (EC 2.3.1.51), encoded by B740_RS0116270 or B740_RS0101315.
- CTP + H+ + 1,2-dihexadecanoyl-sn-glycerol 3-phosphate -> CDP-1,2-dihexadecanoylglycerol + Diphosphate in the cytosol. CDP-diacylglycerol synthetase (n-C16:0) (EC 2.7.7.41), encoded by B740_RS0114180.
- CDP-1,2-dihexadecanoylglycerol + Glycerol 3-phosphate -> CMP + H+ + Phosphatidylglycerophosphate (dihexadecanoyl, n-C16:0) in the cytosol. Phosphatidylglycerol synthase (n-C16:0) (EC 2.7.8.5), encoded by B740_RS0106395.
- H2O + Phosphatidylglycerophosphate (dihexadecanoyl, n-C16:0) -> Phosphatidylglycerol (dihexadecanoyl, n-C16:0) + phosphate in the cytosol. phosphatidylglycerol phosphate phosphatase (n-C16:0) (EC 3.1.3.27), encoded by B740_RS0108590.
- CDP-1,2-dihexadecanoylglycerol + L-serine -> CMP + H+ + phosphatidylserine (dihexadecanoyl, n-C16:0) in the cytosol. Phosphatidylserine syntase (n-C16:0) (EC 2.7.8.8), encoded by B740_RS0113690.
- H+ + phosphatidylserine (dihexadecanoyl, n-C16:0) -> CO2 + phosphatidylethanolamine (dihexadecanoyl, n-C16:0) in the cytosol. Phosphatidylserine decarboxylase (n-C16:0) (EC 4.1.1.65), encoded by B740_RS0108660.
- 1-hexadecanoyl-sn-glycerol 3-phosphate + Palmitoyl-ACP (n-C16:0ACP) -> acyl carrier protein + 1,2-dihexadecanoyl-sn-glycerol 3-phosphate in the cytosol. 1-hexadecanoyl-sn-glycerol 3-phosphate O-acyltransferase (n-C16:0) (EC 2.3.1.51), encoded by B740_RS0101315 or B740_RS0116270.
- 1-hexadecanoyl-sn-glycerol 3-phosphate + H2O -> Glycerol 3-phosphate + H+ + Hexadecanoate (n-C16:0) in the cytosol. Lysophospholipase L1 (2-acylglycerophosphotidate, n-C16:0) (EC 3.1.1.5), encoded by B740_RS0112350 or B740_RS0115740 or B740_RS0102240 or B740_RS0111610.
- Glycerol 3-phosphate + cis-hexadec-9-enoyl-[acyl-carrier protein] (n-C16:1) -> 1-hexadec-9-enoyl-sn-glycerol 3-phosphate + acyl carrier protein in the cytosol. glycerol-3-phosphate acyltransferase (C16:1) (EC 2.3.1.15), encoded by B740_RS0104345.
- 1-hexadec-9-enoyl-sn-glycerol 3-phosphate + cis-hexadec-9-enoyl-[acyl-carrier protein] (n-C16:1) -> acyl carrier protein + 1,2-dihexadec-9-enoyl-sn-glycerol 3-phosphate in the cytosol. 1-hexadec-7-enoyl-sn-glycerol 3-phosphate O-acyltransferase (n-C16:1) (EC 2.3.1.51), encoded by B740_RS0116270 or B740_RS0101315.
- CTP + H+ + 1,2-dihexadec-9-enoyl-sn-glycerol 3-phosphate -> CDP-1,2-dihexadec-9-enoylglycerol + Diphosphate in the cytosol. CDP-diacylglycerol synthetase (n-C16:1) (EC 2.7.7.41), encoded by B740_RS0114180.
- CDP-1,2-dihexadec-9-enoylglycerol + Glycerol 3-phosphate -> CMP + H+ + Phosphatidylglycerophosphate (dihexadec-9-enoyl, n-C16:1) in the cytosol. Phosphatidylglycerol synthase (n-C16:1) (EC 2.7.8.5), encoded by B740_RS0106395.
- H2O + Phosphatidylglycerophosphate (dihexadec-9-enoyl, n-C16:1) -> Phosphatidylglycerol (dihexadec-9-enoyl, n-C16:1) + phosphate in the cytosol. phosphatidylglycerol phosphate phosphatase (n-C16:1) (EC 3.1.3.27), encoded by B740_RS0108590.
- CDP-1,2-dihexadec-9-enoylglycerol + L-serine -> CMP + H+ + phosphatidylserine (dihexadec-9-enoyl, n-C16:1) in the cytosol. Phosphatidylserine syntase (n-C16:1) (EC 2.7.8.8), encoded by B740_RS0113690.
- H+ + phosphatidylserine (dihexadec-9-enoyl, n-C16:1) -> CO2 + phosphatidylethanolamine (dihexadec-9enoyl, n-C16:1) in the cytosol. Phosphatidylserine decarboxylase (n-C16:1) (EC 4.1.1.65), encoded by B740_RS0108660.
- 1-hexadec-9-enoyl-sn-glycerol 3-phosphate + H2O -> Glycerol 3-phosphate + H+ + Hexadecenoate (n-C16:1) in the cytosol. Lysophospholipase L1 (2-acylglycerophosphotidate, n-C16:1) (EC 3.1.1.5), encoded by B740_RS0111610 or B740_RS0102240 or B740_RS0115740 or B740_RS0112350.
- Glycerol 3-phosphate + Octadecanoyl-ACP (n-C18:0ACP) -> 1-octadecanoyl-sn-glycerol 3-phosphate + acyl carrier protein in the cytosol. glycerol-3-phosphate acyltransferase (C18:0) (EC 2.3.1.15), encoded by B740_RS0104345.
- 1-octadecanoyl-sn-glycerol 3-phosphate + Stearoyl-CoA (n-C18:0CoA) -> CoA + 1,2-dioctadecanoyl-sn-glycerol 3-phosphate in the cytosol. stearoyl-1-acylglycerol-3-phosphate O-acyltransferase (EC 2.3.1.51), encoded by B740_RS0116270 or B740_RS0101315.
- CTP + H+ + 1,2-dioctadecanoyl-sn-glycerol 3-phosphate -> CDP-1,2-dioctadecanoylglycerol + Diphosphate in the cytosol. CDP-diacylglycerol synthetase (n-C18:0) (EC 2.7.7.41), encoded by B740_RS0114180.
- CDP-1,2-dioctadecanoylglycerol + Glycerol 3-phosphate -> CMP + H+ + Phosphatidylglycerophosphate (dioctadecanoyl, n-C18:0) in the cytosol. Phosphatidylglycerol synthase (n-C18:0) (EC 2.7.8.5), encoded by B740_RS0106395.
- H2O + Phosphatidylglycerophosphate (dioctadecanoyl, n-C18:0) -> Phosphatidylglycerol (dioctadecanoyl, n-C18:0) + phosphate in the cytosol. phosphatidylglycerol phosphate phosphatase (n-C18:0) (EC 3.1.3.27), encoded by B740_RS0108590.
- CDP-1,2-dioctadecanoylglycerol + L-serine -> CMP + H+ + phosphatidylserine (dioctadecanoyl, n-C18:0) in the cytosol. Phosphatidylserine syntase (n-C18:0) (EC 2.7.8.8), encoded by B740_RS0113690.
- H+ + phosphatidylserine (dioctadecanoyl, n-C18:0) -> CO2 + phosphatidylethanolamine (dioctadecanoyl, n-C18:0) in the cytosol. Phosphatidylserine decarboxylase (n-C18:0) (EC 4.1.1.65), encoded by B740_RS0108660.
- 1-octadecanoyl-sn-glycerol 3-phosphate + Octadecanoyl-ACP (n-C18:0ACP) -> acyl carrier protein + 1,2-dioctadecanoyl-sn-glycerol 3-phosphate in the cytosol. 1-octadecanoyl-sn-glycerol 3-phosphate O-acyltransferase (n-C18:0) (EC 2.3.1.51), encoded by B740_RS0116270 or B740_RS0101315.
- 1-octadecanoyl-sn-glycerol 3-phosphate + H2O -> Glycerol 3-phosphate + H+ + octadecanoate (n-C18:0) in the cytosol. Lysophospholipase L1 (2-acylglycerophosphotidate, n-C18:0) (EC 3.1.1.5), encoded by B740_RS0102240 or B740_RS0115740 or B740_RS0111610 or B740_RS0112350.
- Glycerol 3-phosphate + cis-octadec-11-enoyl-[acyl-carrier protein] (n-C18:1) -> 1-octadec-11-enoyl-sn-glycerol 3-phosphate + acyl carrier protein in the cytosol. glycerol-3-phosphate acyltransferase (C18:1) (EC 2.3.1.15), encoded by B740_RS0104345.
- 1-octadec-11-enoyl-sn-glycerol 3-phosphate + cis-octadec-11-enoyl-[acyl-carrier protein] (n-C18:1) -> acyl carrier protein + 1,2-dioctadec-11-enoyl-sn-glycerol 3-phosphate in the cytosol. 1-octadec-7-enoyl-sn-glycerol 3-phosphate O-acyltransferase (n-C18:1) (EC 2.3.1.51), encoded by B740_RS0101315 or B740_RS0116270.
- CTP + H+ + 1,2-dioctadec-11-enoyl-sn-glycerol 3-phosphate -> CDP-1,2-dioctadec-11-enoylglycerol + Diphosphate in the cytosol. CDP-diacylglycerol synthetase (n-C18:1) (EC 2.7.7.41), encoded by B740_RS0114180.
- CDP-1,2-dioctadec-11-enoylglycerol + Glycerol 3-phosphate -> CMP + H+ + Phosphatidylglycerophosphate (dioctadec-11-enoyl, n-C18:1) in the cytosol. Phosphatidylglycerol synthase (n-C18:1) (EC 2.7.8.5), encoded by B740_RS0106395.
- H2O + Phosphatidylglycerophosphate (dioctadec-11-enoyl, n-C18:1) -> Phosphatidylglycerol (dioctadec-11-enoyl, n-C18:1) + phosphate in the cytosol. phosphatidylglycerol phosphate phosphatase (n-C18:1) (EC 3.1.3.27), encoded by B740_RS0108590.
- CDP-1,2-dioctadec-11-enoylglycerol + L-serine -> CMP + H+ + phosphatidylserine (dioctadec-11-enoyl, n-C18:1) in the cytosol. Phosphatidylserine syntase (n-C18:1) (EC 2.7.8.8), encoded by B740_RS0113690.
- H+ + phosphatidylserine (dioctadec-11-enoyl, n-C18:1) -> CO2 + phosphatidylethanolamine (dioctadec-11-enoyl, n-C18:1) in the cytosol. Phosphatidylserine decarboxylase (n-C18:1) (EC 4.1.1.65), encoded by B740_RS0108660.
- 1-octadec-11-enoyl-sn-glycerol 3-phosphate + H2O -> Glycerol 3-phosphate + H+ + octadecenoate (n-C18:1) in the cytosol. Lysophospholipase L1 (2-acylglycerophosphotidate, n-C18:1) (EC 3.1.1.5), encoded by B740_RS0112350 or B740_RS0115740 or B740_RS0102240 or B740_RS0111610.
- fa4coa,Anteiso-C15:0 CoA Anteisopentadecanoyl-CoA + Glycerol 3-phosphate + H+ -> 1-anteisopentadecanoyl-sn-glycerol 3-phosphate (12-methyl-tetradecanoyl, anteiso-C15) + CoA in the cytosol. anteisopentadecanoyl-glycerol-3-phosphate O-acyltransferase (EC 2.3.1.15), encoded by B740_RS0104345.
- 1-anteisopentadecanoyl-sn-glycerol 3-phosphate (12-methyl-tetradecanoyl, anteiso-C15) + fa4coa,Anteiso-C15:0 CoA Anteisopentadecanoyl-CoA -> CoA + H+ + 1,2-dianteisopentadecanoyl-sn-glycerol 3-phosphate (12-methyl-tetradecanoyl, anteiso-C15) in the cytosol. anteisopentadecanoyl-1-acylglycerol-3-phosphate O-acyltransferase (EC 2.3.1.51), encoded by B740_RS0116270 or B740_RS0101315.
- CTP + H+ + 1,2-dianteisopentadecanoyl-sn-glycerol 3-phosphate (12-methyl-tetradecanoyl, anteiso-C15) -> CDP-1,2-dianteisopentadecanoylglycerol (12-methyl-tetradecanoyl, anteiso-C15) + Diphosphate in the cytosol. anteisopentadecanoyl-phosphatidate cytidylyltransferase (EC 2.7.7.41), encoded by B740_RS0114180.
- CDP-1,2-dianteisopentadecanoylglycerol (12-methyl-tetradecanoyl, anteiso-C15) + Glycerol 3-phosphate -> CMP + H+ + Phosphatidylglycerophosphate (12-methyl-tetradecanoyl, anteiso-C15) in the cytosol. anteisopentadecanoyl-CDPdiacylglycerolsn-glycerol-3-phosphate 3-phosphatidyltransferase (EC 2.7.8.5), encoded by B740_RS0106395.
- H2O + Phosphatidylglycerophosphate (12-methyl-tetradecanoyl, anteiso-C15) -> Phosphatidylglycerol (12-methyl-tetradecanoyl, anteiso-C15) + phosphate in the cytosol. anteisopentadecanoyl-Phosphatidylglycerophosphate phosphohydrolase (EC 3.1.3.27), encoded by B740_RS0108590.
- CDP-1,2-dianteisopentadecanoylglycerol (12-methyl-tetradecanoyl, anteiso-C15) + L-serine -> CMP + H+ + Phosphatidylserine (12-methyl-tetradecanoyl, anteiso-C15) in the cytosol. anteisopentadecanoyl-CDPdiacylglycerol-serine O-phosphatidyltransferase (EC 2.7.8.8), encoded by B740_RS0113690.
- H+ + Phosphatidylserine (12-methyl-tetradecanoyl, anteiso-C15) -> CO2 + Phosphatidylethanolamine (12-methyl-tetradecanoyl, anteiso-C15) in the cytosol. anteisopentadecanoyl-phosphatidylserine decarboxylase (EC 4.1.1.65), encoded by B740_RS0108660.
- fa12coa,Anteiso-C17:0 CoA Anteisoheptadecanoyl-CoA + Glycerol 3-phosphate -> 1-anteisoheptadecanoyl-sn-glycerol 3-phosphate (14-methyl-hexadecanoyl, anteiso-C17) + CoA in the cytosol. anteisoheptadecanoyl-glycerol-3-phosphate O-acyltransferase (EC 2.3.1.15), encoded by B740_RS0104345.
- 1-anteisoheptadecanoyl-sn-glycerol 3-phosphate (14-methyl-hexadecanoyl, anteiso-C17) + fa12coa,Anteiso-C17:0 CoA Anteisoheptadecanoyl-CoA -> CoA + 1,2-dianteisoheptadecanoyl-sn-glycerol 3-phosphate (14-methyl-hexadecanoyl, anteiso-C17) in the cytosol. anteisoheptadecanoyl-1-acylglycerol-3-phosphate O-acyltransferase (EC 2.3.1.51), encoded by B740_RS0101315 or B740_RS0116270.
- CTP + H+ + 1,2-dianteisoheptadecanoyl-sn-glycerol 3-phosphate (14-methyl-hexadecanoyl, anteiso-C17) -> CDP-1,2-dianteisoheptadecanoylglycerol (14-methyl-hexadecanoyl, anteiso-C17) + Diphosphate in the cytosol. anteisoheptadecanoyl-phosphatidate cytidylyltransferase (EC 2.7.7.41), encoded by B740_RS0114180.
- CDP-1,2-dianteisoheptadecanoylglycerol (14-methyl-hexadecanoyl, anteiso-C17) + Glycerol 3-phosphate -> CMP + H+ + Phosphatidylglycerophosphate (14-methyl-hexadecanoyl, anteiso-C17) in the cytosol. anteisoheptadecanoyl-CDPdiacylglycerolsn-glycerol-3-phosphate 3-phosphatidyltransferase (EC 2.7.8.5), encoded by B740_RS0106395.
- H2O + Phosphatidylglycerophosphate (14-methyl-hexadecanoyl, anteiso-C17) -> Phosphatidylglycerol (14-methyl-hexadecanoyl, anteiso-C17) + phosphate in the cytosol. anteisoheptadecanoyl-Phosphatidylglycerophosphate phosphohydrolase (EC 3.1.3.27), encoded by B740_RS0108590.
- CDP-1,2-dianteisoheptadecanoylglycerol (14-methyl-hexadecanoyl, anteiso-C17) + L-serine -> CMP + H+ + Phosphatidylserine (14-methyl-hexadecanoyl, anteiso-C17) in the cytosol. anteisoheptadecanoyl-CDPdiacylglycerol-serine O-phosphatidyltransferase (EC 2.7.8.8), encoded by B740_RS0113690.
- H+ + Phosphatidylserine (14-methyl-hexadecanoyl, anteiso-C17) -> CO2 + Phosphatidylethanolamine (14-methyl-hexadecanoyl, anteiso-C17) in the cytosol. anteisoheptadecanoyl-phosphatidylserine decarboxylase (EC 4.1.1.65), encoded by B740_RS0108660.
- Glycerol 3-phosphate + H+ + fa1coa,Iso-C14:0 CoA Isotetradecanoyl-CoA -> 1-isotetradecanoyl-sn-glycerol 3-phosphate (12-methyl-tridecanoyl, iso-C14) + CoA in the cytosol. isotetradecanoyl-glycerol-3-phosphate O-acyltransferase (EC 2.3.1.15), encoded by B740_RS0104345.
- 1-isotetradecanoyl-sn-glycerol 3-phosphate (12-methyl-tridecanoyl, iso-C14) + fa1coa,Iso-C14:0 CoA Isotetradecanoyl-CoA -> CoA + H+ + 1,2-diisotetradecanoyl-sn-glycerol 3-phosphate (12-methyl-tridecanoyl, iso-C14) in the cytosol. isotetradecanoyl-1-acylglycerol-3-phosphate O-acyltransferase (EC 2.3.1.51), encoded by B740_RS0101315 or B740_RS0116270.